De Novo Triacylglycerol Biosynthesis TG(20:2(11Z,14Z)/20:0/22:5(7Z,10Z,13Z,16Z,19Z)) (SMP0034662, PW035564)

Organism: Homo sapiens
Category: Metabolite Pathway / Metabolic

Description
A triglyceride (TG, triacylglycerol, TAG, or triacylglyceride) is an ester derived from glycerol and three fatty acids. Triglycerides are the main constituents of body fat in humans and other animals, as well as vegetable fat. They are also present in the blood to enable the bidirectional transference of adipose fat and blood glucose from the liver, and are a major component of human skin oils. (Wikipedia) De novo biosynthesis of triglycerides is also known as the phosphatidic acid pathway, and it is mainly associated with the liver and adipose tissue. All membrane-localized enzymes are coloured dark green in the image. First, dihydroxyacetone phosphate (or glycerone phosphate) from glycolysis is used by the cytosolic enzyme glycerol-3-phosphate dehydrogenase [NAD(+)] to synthesize sn-glycerol 3-phosphate. Second, the mitochondrial outer membrane enzyme glycerol-3-phosphate acyltransferase esterifies an acyl-group to the sn-1 position of sn-glycerol 3-phosphate to form 1-acyl-sn-glycerol 3-phosphate (lysophosphatidic acid or LPA). The next three steps are localized to the endoplasmic reticulum membrane. The enzyme 1-acyl-sn-glycerol-3-phosphate acyltransferase converts LPA into phosphatidic acid (1,2-diacyl-sn-glycerol 3-phosphate) by esterifying an acyl-group to the sn-2 position of the glycerol backbone. Next, magnesium-dependent phosphatidate phosphatase catalyzes the conversion of phosphatidic acid into diacylglycerol. Last, the enzyme diacylglycerol O-acyltransferase synthesizes triacylglycerol from diacylglycerol and a fatty acyl-CoA.

Proteins
Glycerol-3-phosphate acyltransferase 1, mitochondrial (GPAM, Q9HCL2); Glycerol-3-phosphate dehydrogenase [NAD(+)], cytoplasmic (GPD1, P21695); 1-acyl-sn-glycerol-3-phosphate acyltransferase alpha (AGPAT1, Q99943); Diacylglycerol O-acyltransferase 1 (DGAT1, O75907); Phosphatidate phosphatase LPIN1 (LPIN1, Q14693)

Metabolites
Clupanodonoyl-CoA; Coenzyme A; DG(20:2(11Z,14Z)/20:0/0:0); Dihydroxyacetone phosphate; Eicosadienoyl-CoA; Eicosanoyl-CoA; Glycerol 3-phosphate; Hydrogen Ion; LPA(20:2(11Z,14Z)/0:0); NAD; NADH; PA(20:2(11Z,14Z)/20:0); Phosphate; TG(20:2(11Z,14Z)/20:0/22:5(7Z,10Z,13Z,16Z,19Z)); Water

Reactions
1. NADH + Dihydroxyacetone phosphate + Hydrogen Ion => NAD + Glycerol 3-phosphate; catalysed by Glycerol-3-phosphate dehydrogenase [NAD(+)], cytoplasmic (GPD1)
2. Eicosadienoyl-CoA + Glycerol 3-phosphate => Coenzyme A + LPA(20:2(11Z,14Z)/0:0); catalysed by Glycerol-3-phosphate acyltransferase 1, mitochondrial (GPAM)
3. Eicosanoyl-CoA + LPA(20:2(11Z,14Z)/0:0) => Coenzyme A + PA(20:2(11Z,14Z)/20:0); catalysed by 1-acyl-sn-glycerol-3-phosphate acyltransferase alpha (AGPAT1)
4. Water + PA(20:2(11Z,14Z)/20:0) => DG(20:2(11Z,14Z)/20:0/0:0) + Phosphate; catalysed by Phosphatidate phosphatase LPIN1 (LPIN1)
5. Clupanodonoyl-CoA + DG(20:2(11Z,14Z)/20:0/0:0) => Coenzyme A + TG(20:2(11Z,14Z)/20:0/22:5(7Z,10Z,13Z,16Z,19Z)); catalysed by Diacylglycerol O-acyltransferase 1 (DGAT1)

Linked pathways
Glycolysis via Dihydroxyacetone phosphate

References
PMID 18238778, PMID 21873652, PMID 16214399, PMID 8944226, PMID 24549054, PMID 7772607, PMID 14702039, PMID 17974005